Organism: Escherichia coli K-12 MG1655
Source: ECMDB

Reactions of these enzymes among the pathway's metabolites:
1. Dihydroxyacetone phosphate + Hydrogen Ion + NADPH => NADP + Glycerol 3-phosphate; enzyme: Glycerol-3-phosphate dehydrogenase [NAD(P)+] (gpsA)
2. DG(17:0/16:1(9Z)/0:0) + Cytidine triphosphate + Hydrogen Ion => CDP-DG(17:0/16:1(9Z)) + Pyrophosphate; enzyme: Phosphatidate cytidylyltransferase (cdsA)
3. CDP-DG(17:0/16:1(9Z)) + L-Serine => PS(17:0/16:1(9Z)) + Cytidine monophosphate + Hydrogen Ion; enzyme: CDP-diacylglycerol--serine O-phosphatidyltransferase (pssA)
4. PS(17:0/16:1(9Z)) + Hydrogen Ion => PE(17:0/16:1(9Z)) + Carbon dioxide; enzyme: Phosphatidylserine decarboxylase proenzyme (psd)
5. PGP(14:0/14:0) + Water => PG(14:0/14:0) + Phosphate; enzyme: Phosphatidylglycerophosphatase A (pgpA), Phosphatidylglycerophosphatase B (pgpB)
6. PE(17:0/16:1(9Z)) + PG(14:0/14:0) => Ethanolamine + CL(17:0/16:1(9Z)/14:0/14:0); enzyme: Cardiolipin synthase C (clsC)
7. 2 PGP(14:0/17:0) + Water => 2 PG(14:0/17:0) + Phosphate; enzyme: Phosphatidylglycerophosphatase A (pgpA), Phosphatidylglycerophosphatase B (pgpB)
8. 2 PGP(17:0/14:0) + Water => 2 PG(17:0/14:0) + Phosphate; enzyme: Phosphatidylglycerophosphatase A (pgpA), Phosphatidylglycerophosphatase B (pgpB)

Proteins:
1-acyl-sn-glycerol-3-phosphate acyltransferase (plsC, b3018, P26647); Acyl carrier protein (acpP, b1094, P0A6A8); CDP-diacylglycerol--serine O-phosphatidyltransferase (pssA, b2585, P23830); Cardiolipin synthase C (clsC, b1046, P75919); Glycerol-3-phosphate acyltransferase (plsB, b4041, P0A7A7); Glycerol-3-phosphate dehydrogenase [NAD(P)+] (gpsA, b3608, P0A6S7); Phosphatidate cytidylyltransferase (cdsA, b0175, P0ABG1); Phosphatidylglycerophosphatase A (pgpA, b0418, P18200); Phosphatidylglycerophosphatase B (pgpB, b1278, P0A924); Phosphatidylserine decarboxylase proenzyme (psd, b4160, P0A8K1)

Metabolites:
CDP-DG(17:0/16:1(9Z)); CL(17:0/16:1(9Z)/14:0/14:0); Carbon dioxide; Coenzyme A; Cytidine monophosphate; Cytidine triphosphate; DG(17:0/16:1(9Z)/0:0); DG(19:1(9Z)/18:1(9Z)/0:0); Dihydroxyacetone phosphate; Ethanolamine; Glycerol 3-phosphate; Hydrogen ion; L-Serine; LPA(18:1(9Z)/0:0); NADP; NADPH; Octadecenoyl-CoA (N-C18:1CoA); PE(17:0/16:1(9Z)); PG(14:0/14:0); PG(14:0/17:0); PG(17:0/14:0); PGP(14:0/14:0); PGP(14:0/17:0); PGP(17:0/14:0); PS(17:0/16:1(9Z)); Phosphate; Pyrophosphate; Stearoyl-CoA; Water

Pathway: phospholipid biosynthesis (CL(17:0/16:1(9Z)/14:0/14:0)) (PW001963)